SRR9205809.asm1 (Gibbons-Lab/2021_microbiome_course_data): Murein Biosynthesis
Organism: an organism or community that the file does not name
9 reactions and 5 genes.
The model file names no subsystems; reactions are grouped by the subsystem or pathway that their identifiers have in BiGG, VMH, KEGG or MetaCyc, so a group may be only a fragment of its pathway.

reaction | equation | compartment | EC | gene rule | PMID
Murein D,D-carboxypeptidase (murein5p4p) (periplasm) | H2O + Two linked disacharide pentapeptide and tetrapeptide murein units (uncrosslinked, middle of chain) -> D-Alanine + Two linked disacharide tetrapeptide murein units (uncrosslinked, middle of chain) | periplasm | 3.4.16.4 | - | -
Murein polymerizing transglycosylase | 2 Undecaprenyl-diphospho-N-acetylmuramoyl-(N-acetylglucosamine)-L-ala-D-glu-meso-2,6-diaminopimeloyl-D-ala-D-ala [cytosol] -> 2 H+ [cytosol] + Two linked disacharide pentapeptide murein units (uncrosslinked, middle of chain) [periplasm] + 2 Undecaprenyl diphosphate [cytosol] | several | - | k141_24_22 or k141_48_200 or k141_49_11 or (k141_24_22 and k141_49_11) or (k141_48_200 and k141_49_11) | -
Murein crosslinking transpeptidase 1A:(A2pm->D-ala) (periplasm) | Two linked disacharide pentapeptide murein units (uncrosslinked, middle of chain) -> D-Alanine + Two disacharide linked murein units, pentapeptide crosslinked tetrapeptide (A2pm->D-ala) (middle of chain) | periplasm | - | k141_46_81 or k141_48_200 or k141_49_10 or (k141_46_81 and k141_48_200) | -
Murein L,D-carboxypeptidase (murein5px4p) (periplasm) | H2O + Two disacharide linked murein units, pentapeptide crosslinked tetrapeptide (A2pm->D-ala) (middle of chain) -> D-Alanyl-D-alanine + Two disacharide linked murein units, tripeptide crosslinked tetrapeptide (A2pm->D-ala) (middle of chain) | periplasm | 3.4.17.13 | - | -
Murein crosslinking transpeptidase 1B:(A2pm->A2pm) (periplasm) | Two linked disacharide pentapeptide murein units (uncrosslinked, middle of chain) -> D-Alanyl-D-alanine + Two disacharide linked murein units, pentapeptide corsslinked tripeptide (A2pm->A2pm) (middle of chain) | periplasm | - | k141_46_81 or k141_48_200 or k141_49_10 | -
Murein L,D-carboxypeptidase (murein5px3p) (periplasm) | H2O + Two disacharide linked murein units, pentapeptide corsslinked tripeptide (A2pm->A2pm) (middle of chain) -> D-Alanyl-D-alanine + Two disacharide linked murein units, tripeptide crosslinked tripeptide (A2pm->A2pm) (middle of chain) | periplasm | 3.4.17.13 | - | -
Murein polymerizing transglycosylase 2 (three linked units) | Two linked disacharide pentapeptide murein units (uncrosslinked, middle of chain) [periplasm] + Undecaprenyl-diphospho-N-acetylmuramoyl-(N-acetylglucosamine)-L-ala-D-glu-meso-2,6-diaminopimeloyl-D-ala-D-ala [cytosol] -> H+ [cytosol] + Three linked disacharide pentapeptide murein units (uncrosslinked, middle of chain) [periplasm] + Undecaprenyl diphosphate [cytosol] | several | - | k141_24_22 or k141_48_200 or k141_49_11 or (k141_24_22 and k141_49_11) or (k141_48_200 and k141_49_11) | -
Murein crosslinking transpeptidase 1A:(A2pm->D-ala) (periplasm) | Three linked disacharide pentapeptide murein units (uncrosslinked, middle of chain) -> 2 D-Alanine + Three disacharide linked murein units (pentapeptide crosslinked tetrapeptide (A2pm->D-ala) tetrapeptide corsslinked tetrapeptide (A2pm->D-ala)) (middle of chain) | periplasm | - | k141_46_81 or k141_48_200 or k141_49_10 or (k141_46_81 and k141_48_200) | -
Murein D,D-carboxypeptidase (murein5px4px4p) (periplasm) | H2O + Three disacharide linked murein units (pentapeptide crosslinked tetrapeptide (A2pm->D-ala) tetrapeptide corsslinked tetrapeptide (A2pm->D-ala)) (middle of chain) -> D-Alanine + Three disacharide linked murein units (tetrapeptide crosslinked tetrapeptide (A2pm->D-ala) & tetrapeptide corsslinked tetrapeptide (A2pm->D-ala)) (middle of chain) | periplasm | 3.4.16.4 | - | -

Genes: k141_46_81, k141_48_200, k141_49_10, k141_24_22, k141_49_11